C5-Branched dibasic acid metabolism - Pseudoalteromonas translucida TAC125
KEGG pathway pha00660
Organism: Pseudoalteromonas translucida TAC125 (Prokaryotes > Bacteria > other Gammaproteobacteria > Pseudoalteromonas)
The steps and any description are KEGG's general ones. This genome's genes are matched to them by orthology.
Class: Metabolism > Carbohydrate metabolism

[Isoleucine biosynthesis, pyruvate => 2-oxobutanoate (module M00535, partly present)]
1. Pyruvate => (R)-2-Methylmalate. Reaction R07399. No gene is listed for this step.
2. (R)-2-Methylmalate <=> 2-Methylmaleate. (R)-2-Methylmalate <=> 2-Methylmaleate + H2O (R03896, EC 4.2.1.35). Catalysed by 3-isopropylmalate/(R)-2-methylmalate dehydratase large subunit: leuC (PSHAa2892); 3-isopropylmalate/(R)-2-methylmalate dehydratase small subunit: leuD (PSHAa2891).
3. 2-Methylmaleate <=> D-erythro-3-Methylmalate. 2-Methylmaleate + H2O <=> D-erythro-3-Methylmalate (R03898, EC 4.2.1.35). Catalysed by 3-isopropylmalate/(R)-2-methylmalate dehydratase large subunit: leuC; 3-isopropylmalate/(R)-2-methylmalate dehydratase small subunit: leuD.
4. D-erythro-3-Methylmalate <=> 2-Oxobutanoate. 2-Oxobutanoate + CO2 + NADH + H+ <=> D-erythro-3-Methylmalate + NAD+ (R00994, EC 1.1.1.85). Catalysed by 3-isopropylmalate dehydrogenase: leuB (PSHAa2893).

[Further reactions]
* Pyruvate => (S)-2-Acetolactate. (S)-2-Acetolactate + CO2 <=> 2 Pyruvate (R00226, EC 2.2.1.6). Catalysed by acetolactate synthase I/II/III large subunit: ilvG (PSHAa2771), ilvI (PSHAb0464); acetolactate synthase I/III small subunit: ilvH (PSHAb0463); acetolactate synthase II small subunit: ilvM (PSHAa2770).
* Itaconate <=> Itaconyl-CoA. ATP + Itaconate + CoA <=> ADP + Orthophosphate + Itaconyl-CoA (R02404, EC 6.2.1.5). Catalysed by succinyl-CoA synthetase alpha subunit: sucD (PSHAa1644); succinyl-CoA synthetase beta subunit: sucC (PSHAa1645).
